Organism: Rattus norvegicus
Category: Metabolite Pathway / Metabolic
Propagated by homology from SMP0025758

Description:
A triglyceride (TG, triacylglycerol, TAG, or triacylglyceride) is an ester derived from glycerol and three fatty acids. Triglycerides are the main constituents of body fat in humans and other animals, as well as vegetable fat. They are also present in the blood to enable the bidirectional transference of adipose fat and blood glucose from the liver, and are a major component of human skin oils. (Wikipedia) De novo biosynthesis of triglycerides is also known as the phosphatidic acid pathway, and it is mainly associated with the liver and adipose tissue. All membrane-localized enzymes are coloured dark green in the image. First, dihydroxyacetone phosphate (or glycerone phosphate) from glycolysis is used by the cytosolic enzyme glycerol-3-phosphate dehydrogenase [NAD(+)] to synthesize sn-glycerol 3-phosphate. Second, the mitochondrial outer membrane enzyme glycerol-3-phosphate acyltransferase esterifies an acyl-group to the sn-1 position of sn-glycerol 3-phosphate to form 1-acyl-sn-glycerol 3-phosphate (lysophosphatidic acid or LPA). The next three steps are localized to the endoplasmic reticulum membrane. The enzyme 1-acyl-sn-glycerol-3-phosphate acyltransferase converts LPA into phosphatidic acid (1,2-diacyl-sn-glycerol 3-phosphate) by esterifying an acyl-group to the sn-2 position of the glycerol backbone. Next, magnesium-dependent phosphatidate phosphatase catalyzes the conversion of phosphatidic acid into diacylglycerol. Last, the enzyme diacylglycerol O-acyltransferase synthesizes triacylglycerol from diacylglycerol and a fatty acyl-CoA.

Reactions among these elements:
1. Dihydroxyacetone phosphate + NADH => Glycerol 3-phosphate + NAD; catalyst: Glycerol-3-phosphate dehydrogenase [NAD(+)], cytoplasmic
2. α-Linolenoyl-CoA + Glycerol 3-phosphate => Coenzyme A + LysoPA(18:3(9Z,12Z,15Z)/0:0); catalyst: Glycerol-3-phosphate acyltransferase (Gpat2)
3. LysoPA(18:3(9Z,12Z,15Z)/0:0) + Clupanodonoyl-CoA => Coenzyme A + PA(18:3(9Z,12Z,15Z)/22:5(7Z,10Z,13Z,16Z,19Z)); catalyst: 1-Acyl-sn-glycerol-3-phosphate acyltransferase
4. PA(18:3(9Z,12Z,15Z)/22:5(7Z,10Z,13Z,16Z,19Z)) + Water => DG(18:3(9Z,12Z,15Z)/22:5(7Z,10Z,13Z,16Z,19Z)/0:0) + Phosphate; catalyst: Phosphatidate phosphatase
5. DG(18:3(9Z,12Z,15Z)/22:5(7Z,10Z,13Z,16Z,19Z)/0:0) + Eicosatetraenoyl-CoA => TG(18:3(9Z,12Z,15Z)/22:5(7Z,10Z,13Z,16Z,19Z)/20:4(8Z,11Z,14Z,17Z)) + Coenzyme A; catalyst: Diacylglycerol O-acyltransferase

Proteins:
Glycerol-3-phosphate dehydrogenase [NAD(+)], cytoplasmic (Gpd1, Q5I0F4)

Metabolites:
Clupanodonoyl-CoA; Coenzyme A; DG(18:3(9Z,12Z,15Z)/22:5(7Z,10Z,13Z,16Z,19Z)/0:0); Dihydroxyacetone phosphate; Eicosatetraenoyl-CoA; Glycerol 3-phosphate; Hydrogen Ion; LysoPA(18:3(9Z,12Z,15Z)/0:0); NAD; NADH; PA(18:3(9Z,12Z,15Z)/22:5(7Z,10Z,13Z,16Z,19Z)); Phosphate; TG(18:3(9Z,12Z,15Z)/22:5(7Z,10Z,13Z,16Z,19Z)/20:4(8Z,11Z,14Z,17Z)); Water; α-Linolenoyl-CoA

References:
PMID 15057822, PMID 22673903

Pathway: De Novo Triacylglycerol Biosynthesis TG(18:3(9Z,12Z,15Z)/22:5(7Z,10Z,13Z,16Z,19Z)/20:4(8Z,11Z,14Z,17Z)) (SMP0174233)